Nitrogen cycle - Acinetobacter sp. TGL-Y2
KEGG pathway acv01310
Organism: Acinetobacter sp. TGL-Y2 (Prokaryotes > Bacteria > other Gammaproteobacteria > Acinetobacter)
Derived from the reference map by orthology, which does not show that the pathway is active here.
Class: Pathway map

This map is essentially the same as map00910 Nitrogen metabolism, but an emphasis here is how chemical compounds are transformed as a biogeochemical cycle and how different microorganisms are involved in specific transformation processes represented by KEGG module M numbers. They include: nitrogen fixation of converting atmospheric nitrogen to ammonia by diazotrophs, such as Rhizobium and Klebsiella, nitrification or oxidation of ammonia to nitrite and nitrate by denitrifying bacteria, such as Nitrosospira, denitrification or reduction of nitrate ultimately to molecular nitrogen by denitrifying bacteria, such as Pseudomonas, dissimilatory nitrate reduction from nitrate to ammonia by many bacteria including Enterobacteria, and annamox or anaerobic ammonium oxidation for conversion of nitrite and ammonium ion directly to molecular nitrogen by certain Planctomycetota. In the nitrogen cycle, eukaryotes are involved only in the energy-consuming assimilatory nitrate reduction. More details of organism groups responsible for each transformation step can be viewed from Taxonomy mapping.

Assimilatory nitrate reduction, nitrate => ammonia (module M00531, partly present):
(1) Nitrate => Nitrite. Nitrite + Acceptor + H2O <=> Nitrate + Reduced acceptor (R00798, EC 1.7.99.-). Catalysed by assimilatory nitrate reductase catalytic subunit: AMD27_07770.
(2) Nitrite => Ammonia. Ammonia + 3 NAD+ + 2 H2O <=> Nitrite + 3 NADH + 3 H+ (R00787, EC 1.7.1.15, 1.7.1.4). Catalysed by nitrite reductase (NADH) large subunit: AMD27_07760; nitrite reductase [NAD(P)H] large subunit: AMD27_07765. Alternatively: Ammonia + 3 NADP+ + 2 H2O <=> Nitrite + 3 NADPH + 3 H+ (R00789, EC 1.7.1.4). Catalysed by nitrite reductase [NAD(P)H] large subunit: AMD27_07765.
